Path2Models BMID000000140828: Reactions with no subsystem (part 5 of 5)
Organism: Erwinia amylovora (strain CFBP1430)
787 reactions and 481 genes.

619. MNXR24363_i
   H2O + dCTP(3-) + an oxidized flavodoxin <=> a reduced flavodoxin + CTP(3-)  (intracellular)

620. MNXR9881_i, EC 3.6.1.5
   2 H2O + CTP(3-) <=> H(+) + 2 H(+) + CMP + 2 phosphate  (intracellular)

621. MNXR61712_i, EC 3.2.1.52
   an N-acetyl-β-D-hexosaminide + H2O <=> an N-acetyl-β-D-hexosamine + A  (intracellular)
   Genes: MetaCyc_GCM3_391_MONOMER or MetaCyc_GCM3_1541_MONOMER

622. 1,5-anhydro-D-mannitol:NADP+ oxidoreductase, EC 1.1.1.292
   H(+) + 1,5-anhydro-D-fructose + NADPH <=> 1,5-anhydro-D-mannitol + NADP(+)  (intracellular)

623. MNXR23864_i, EC 1.1.1.100
   H(+) + NADPH + a 3-oxo-hexanoyl-[acp] <=> an (R)-3-hydroxyhexanoyl-[acp] + NADP(+)  (intracellular)

624. MNXR23865_i, EC 4.2.1.59
   H2O + a trans hex-2-enoyl-[acp] <=> an (R)-3-hydroxyhexanoyl-[acp]  (intracellular)

625. MNXR64086_i, EC 1.1.1.100
   H(+) + a cis-delta17-3-oxo-C36:1-[acp] + NADPH <=> a cis-delta17-3-hydroxyC36:1-[acp] + NADP(+)  (intracellular)

626. MNXR62733_i, EC 1.1.1.100
   H(+) + NADPH + 3-oxo-eicosatrienoyl-CoA <=> NADP(+) + 3-hydroxy-eicosatrienoyl-CoA  (intracellular)
   Genes: MetaCyc_GCM3_1528_MONOMER

627. MNXR23861_i, EC 1.1.1.100
   H(+) + NADPH + an acetoacetyl-[acp] <=> NADP(+) + a (R)-3-hydroxybutanoyl-[acp]  (intracellular)
   Genes: MetaCyc_GCM3_1528_MONOMER

628. MNXR20006_i, EC 4.2.1.59
   H2O + a crotonyl-[acp] <=> a (R)-3-hydroxybutanoyl-[acp]  (intracellular)

629. MNXR62989_i, EC 1.1.1.100
   H(+) + NADPH + 3-oxo-docosapentaenoyl-CoA <=> NADP(+) + 3-hydroxy-docosapentaenoyl-CoA  (intracellular)
   Genes: MetaCyc_GCM3_1528_MONOMER

630. RXN-14014
   (4S)-4-hydroxy-2,3,4,5-tetrahydro-(2S)-dipicolinate + NADPH + H(+) <=> (S)-2,3,4,5-tetrahydrodipicolinate(2-) + NADP(+) + H2O  (intracellular)
   Genes: MetaCyc_GCM3_2996_MONOMER

631. cinnamyl-alcohol:NADP+ oxidoreductase, EC 1.1.1.195
   H(+) + cinnamaldehyde + NADPH <=> cinnamyl alcohol + NADP(+)  (intracellular)
   Genes: MetaCyc_GCM3_3588_MONOMER

632. MNXR20698_i, EC 1.7.3.-
   nitrite + NADP(+) + 1,3-dinitroglycerol <=> nitroglycerin + NADPH  (intracellular)
   Genes: MetaCyc_GCM3_2264_MONOMER

633. MNXR20700_i, EC 1.7.3.-
   nitrite + NADP(+) + 1,2-dinitroglycerol <=> nitroglycerin + NADPH  (intracellular)
   Genes: MetaCyc_GCM3_2264_MONOMER

634. MNXR20699_i, EC 1.7.3.-
   nitrite + NADP(+) + 1-mononitroglycerol <=> NADPH + 1,3-dinitroglycerol  (intracellular)
   Genes: MetaCyc_GCM3_2264_MONOMER

635. MNXR20701_i, EC 1.7.3.-
   H(+) + NADPH + 2 1,2-dinitroglycerol <=> 2 nitrite + 2-mononitroglycerol + NADP(+) + 1-mononitroglycerol  (intracellular)
   Genes: MetaCyc_GCM3_2264_MONOMER

636. reduced-riboflavin:NADP+ oxidoreductase, EC 1.5.1.30, 1.5.1.41
   2 H(+) + riboflavin + NADPH <=> H(+) + reduced riboflavin + NADP(+)  (intracellular)
   Genes: MetaCyc_GCM3_233_MONOMER or MetaCyc_GCM3_1424_MONOMER

637. MNXR64196_i, EC 2.3.1.117
   H2O + (S)-2,3,4,5-tetrahydrodipicolinate(2-) + succinyl-CoA <=> CoA + L-2-succinylamino-6-oxoheptanedioate(3-)  (intracellular)
   Genes: MetaCyc_GCM3_2826_MONOMER

638. MNXR61446_i, EC 1.1.2.5
   2 H(+) + 2 a reduced cytochrome c-553 + pyruvate <=> 2 an oxidized cytochrome c-553 + (R)-lactate  (intracellular)
   Genes: MetaCyc_GCM3_1288_MONOMER

639. MNXR61613_i, EC 2.7.3.9
   pyruvate + 3'-phospho-L-histidine <=> a [protein]-L-histidine + phosphoenolpyruvate  (intracellular)
   Genes: MetaCyc_GCM3_2547_MONOMER

640. MNXR63867_i, EC 2.7.8.30
   UDP + 4-deoxy-4-formamido-α-L-arabinopyranosyl ditrans,octacis-undecaprenyl phosphate <=> UDP-4-deoxy-4-formamido-beta-L-arabinose + ditrans,octacis-undecaprenyl phosphate  (intracellular)
   Genes: MetaCyc_GCM3_993_MONOMER

641. GTP 7,8-8,9-dihydrolase, EC 3.5.4.16
   H2O + GTP <=> H(+) + formate + 7,8-dihydroneopterin 3'-triphosphate(4-)  (intracellular)
   Genes: MetaCyc_GCM3_2345_MONOMER

642. Formyl-L-methionyl peptide amidohydrolase, EC 3.5.1.88
   H2O + formyl-L-methionyl peptide <=> H(+) + formate + methionyl peptide  (intracellular)
   Genes: MetaCyc_GCM3_3420_MONOMER

643. MNXR62024_i, EC 1.3.8.-
   H(+) + isobutyryl-CoA + FAD <=> H(+) + FADH2 + methylacrylyl-CoA  (intracellular)

644. MNXR62029_i, EC 4.2.1.17
   H2O + methylacrylyl-CoA <=> 3-hydroxy-2-methylpropanoyl-CoA(4-)  (intracellular)

645. 3-Hydroxy-2-methylpropanoyl-CoA hydrolase, EC 3.1.2.4
   H(+) + CoA + 3-hydroxy-2-isobutyrate <=> 3-hydroxy-2-methylpropanoyl-CoA(4-) + H2O  (intracellular)

646. MNXR32575_i, EC 4.2.1.75
   H2O + uroporphyrinogen III(8-) <=> hydroxymethylbilane  (intracellular)
   Genes: MetaCyc_GCM3_198_MONOMER

647. MNXR37222_i, EC 2.5.1.61
   4 H(+) + H2O + 4 porphobilinogen(1-) <=> 4 H(+) + 4 NH4(+) + hydroxymethylbilane  (intracellular)
   Genes: MetaCyc_GCM3_199_MONOMER

648. MNXR57681_i, EC 3.5.1.-, 3.5.1.19
   pyrazinecarboxamide + H2O <=> pyrazine-2-carboxylate + NH4(+)  (intracellular)
   Genes: MetaCyc_GCM3_2025_MONOMER

649. MNXR24109_i, EC 3.5.4.-
   H2O + [tRNAArg2]-adenosine34 <=> NH4(+) + [tRNAArg2]-inosine34  (intracellular)
   Genes: MetaCyc_GCM3_2670_MONOMER

650. MNXR21002_i, EC 3.1.1.1
   H(+) + methanol + indole-3-acetate <=> methyl indole-3-acetate + H2O  (intracellular)
   Genes: MetaCyc_GCM3_1862_MONOMER or MetaCyc_GCM3_3521_MONOMER

651. MNXR62209_i, EC 3.1.1.1
   H2O + methyl (-)-jasmonate <=> H(+) + methanol + jasmonate  (intracellular)
   Genes: MetaCyc_GCM3_1862_MONOMER or MetaCyc_GCM3_3521_MONOMER

652. MNXR24752_i, EC 3.1.1.1
   H(+) + methanol + salicylate <=> methyl salicylate + H2O  (intracellular)
   Genes: MetaCyc_GCM3_1862_MONOMER or MetaCyc_GCM3_3521_MONOMER

653. R09093
   (6R)-5,10-methylenetetrahydrofolate + H2O <=> formaldehyde + (6S)-5,6,7,8-tetrahydrofolate  (intracellular)

654. MNXR62026_i, EC 2.1.2.9
   (6S)-5,6,7,8-tetrahydrofolate + N-formylmethionyl-tRNA(fMet) <=> 10-formyltetrahydrofolate(2-) + L-methionyl-tRNA(fMet)  (intracellular)
   Genes: MetaCyc_GCM3_3421_MONOMER

655. MNXR20332_i, EC 5.3.3.8
   a cis-3-enoyl-CoA <=> a trans-2-enoyl-CoA  (intracellular)
   Genes: MetaCyc_GCM3_2487_MONOMER

656. MNXR22116_i, EC 3.2.1.23
   H2O + XXLG xyloglucan oligosaccharide <=> beta-D-galactose + XXXG xyloglucan oligosaccharide  (intracellular)
   Genes: MetaCyc_GCM3_949_MONOMER or MetaCyc_GCM3_954_MONOMER

657. MNXR61701_i, EC 3.2.1.23
   H2O + a beta-D-galactoside <=> beta-D-galactose + a non galactosylated galactose acceptor  (intracellular)
   Genes: MetaCyc_GCM3_949_MONOMER or MetaCyc_GCM3_954_MONOMER

658. MNXR21792_i
   a DsrC protein with an intramolecular disulfide bond <=> a DsrC sulfur carrier protein  (intracellular)

659. MNXR21790_i, EC 1.8.99.1
   3 H2O + [DsrC] persulfide <=> HSO(3)(-) + a DsrC sulfur carrier protein  (intracellular)
   Genes: MetaCyc_GCM3_1_MONOMER or MetaCyc_GCM3_762_MONOMER or MetaCyc_GCM3_779_MONOMER or MetaCyc_GCM3_1449_MONOMER

660. MNXR23192_i
   H(+) + HSO(3)(-) <=> HSO(3)(-)  (intracellular)

661. MNXR21811_i, EC 1.8.99.1
   3 H2O + [DsrC] persulfide <=> HSO(3)(-) + a DsrC protein with an intramolecular disulfide bond  (intracellular)
   Genes: MetaCyc_GCM3_1_MONOMER or MetaCyc_GCM3_762_MONOMER or MetaCyc_GCM3_779_MONOMER or MetaCyc_GCM3_1449_MONOMER

662. S-(2-Hydroxyacyl)glutathione hydrolase, EC 3.1.2.6
   H2O + S-(2-hydroxyacyl)glutathione <=> glutathione + 2-hydroxy carboxylate  (intracellular)
   Genes: MetaCyc_GCM3_882_MONOMER

663. MNXR61891_i, EC 3.2.1.31
   acceptor beta-D-glucuronoside + H2O <=> a primary alcohol + D-glucuronate  (intracellular)
   Genes: MetaCyc_GCM3_949_MONOMER

664. MNXR61965_i, EC 5.3.1.12
   keto-D-fructuronate <=> D-glucuronate  (intracellular)

665. MNXR55516_i, EC 1.1.5.3, 1.1.99.5
   Ubiquinone-8 + sn-glycerol 3-phosphate(2-) <=> ubiquinol-8 + glycerone phosphate  (intracellular)
   Genes: MetaCyc_GCM3_104_MONOMER

666. MNXR63856_i
   sn-glycerol 1-phosphate(2-) + a diacylglycerol prolipoprotein <=> a prolipoprotein + sn-glycerol 3-phosphate(2-)  (intracellular)
   Genes: MetaCyc_GCM3_730_MONOMER

667. MNXR61799_i, EC 3.4.23.36
   a prolipoprotein + H2O <=> a cleaved lipoprotein signal peptide + lipoprotein  (intracellular)
   Genes: MetaCyc_GCM3_2999_MONOMER

668. MNXR22800_i
   2 a biotinylated [BCCP monomer] <=> a biotinylated [BCCP dimer]  (intracellular)

669. MNXR22505_i, EC 4.3.2.1
   L-canavanine + fumarate(2-) <=> canavaninosuccinate  (intracellular)
   Genes: MetaCyc_GCM3_147_MONOMER

670. O3-Acetyl-L-serine acetate-lyase (adding hydrogen sulfide), EC 2.5.1.47
   2 H(+) + acetate + L-selenocysteine zwitterion <=> H(+) + O-acetyl-L-serine zwitterion + hydrogen selenide  (intracellular)
   Genes: MetaCyc_GCM3_2545_MONOMER or MetaCyc_GCM3_2551_MONOMER or MetaCyc_GCM3_3182_MONOMER

671. donor:hydrogen-peroxide oxidoreductase, EC 1.11.1.16, 1.11.1.21, 1.11.1.7
   2 H2O + an oxidized electron acceptor <=> hydrogen peroxide + AH2  (intracellular)
   Genes: MetaCyc_GCM3_1822_MONOMER or MetaCyc_GCM3_2211_MONOMER

672. R07465
   2-iminoacetate + C15815 + L-tyrosine zwitterion <=> 4-methyl-5-(2-phosphonatooxyethyl)thiazole(2-)  (intracellular)
   Genes: EAMY_3725

673. R07464
   4-methyl-5-(2-phosphonatooxyethyl)thiazole(2-) <=> C15815 + 1-deoxy-D-xylulose 5-phosphate(2-) + L-tyrosine zwitterion  (intracellular)
   Genes: EAMY_3725

674. MNXR63914_i, EC 3.2.1.-
   alpha-lactose <=> beta-(1->6)-galactobiose  (intracellular)
   Genes: MetaCyc_GCM3_949_MONOMER or MetaCyc_GCM3_954_MONOMER

675. citrate hydroxymutase, EC 4.2.1.3
   isocitrate(3-) <=> citrate  (intracellular)
   Genes: EAMY_1905 or EAMY_2809

676. 3-isopropylmalate dehydratase, EC 4.2.1.33
   (2S)-2-isopropylmalate(2-) <=> (2R,3S)-3-isopropylmalate(2-)  (intracellular)
   Genes: EAMY_2908 or EAMY_2909 or MetaCyc_GCM3_2971_MONOMER or MetaCyc_GCM3_2972_MONOMER

677. MNXR63871_i
   ADP + single-stranded DNA + phosphate <=> a supercoiled duplex DNA + ATP  (intracellular)
   Genes: MetaCyc_GCM3_52_MONOMER or MetaCyc_GCM3_173_MONOMER or MetaCyc_GCM3_210_MONOMER or MetaCyc_GCM3_3372_MONOMER

678. MNXR20621_i, EC 1.11.1.7
   2 H2O + 2 a phenoxyl radical of a phenolic donor <=> a phenolic donor + hydrogen peroxide  (intracellular)
   Genes: MetaCyc_GCM3_989_MONOMER or MetaCyc_GCM3_2179_MONOMER

679. MNXR61645_i, EC 3.1.21.1
   double-stranded DNA <=> a 5' phosphodinucleotide + a 5'-phosphooligonucleotide  (intracellular)
   Genes: MetaCyc_GCM3_630_MONOMER

680. MNXR63859_i, EC 3.1.11.5
   double-stranded DNA <=> a 5'-phosphooligonucleotide  (intracellular)
   Genes: MetaCyc_GCM3_737_MONOMER or MetaCyc_GCM3_740_MONOMER

681. MNXR21219_i, EC 1.11.2.-
   H2O + phenoxy radical VI <=> phenoxy radical VIII + hydrogen peroxide  (intracellular)
   Genes: MetaCyc_GCM3_989_MONOMER or MetaCyc_GCM3_2179_MONOMER

682. MNXR19655_i, EC 3.1.22.4
   DNA combined with exogenous DNA to form a recombinational junction <=> resolution of recombinational junction formation of two intact strands  (intracellular)
   Genes: MetaCyc_GCM3_626_MONOMER

683. MNXR21218_i, EC 1.11.2.-
   H2O + phenoxy radical VI <=> 2 H(+) + phenoxy radical VII + hydrogen peroxide  (intracellular)
   Genes: MetaCyc_GCM3_989_MONOMER or MetaCyc_GCM3_2179_MONOMER

684. beta-Lactamhydrolase, EC 3.5.2.6
   beta-lactam + H2O <=> a substituted β-amino acid  (intracellular)
   Genes: MetaCyc_GCM3_406_MONOMER or MetaCyc_GCM3_545_MONOMER

685. MNXR24096_i, EC 1.14.13.105
   H(+) + 3-isopropenyl-6-oxoheptanoate <=> 7-hydroxy-4-isopropenyl-7-methyloxepan-2-one  (intracellular)

686. L-Leucyl-tRNA:protein leucyltransferase, EC 2.3.2.6
   Leu-tRNA(Leu) + protein polypeptide chain <=> L-leucyl-protein + polynucleotide  (intracellular)
   Genes: MetaCyc_GCM3_1379_MONOMER

687. MNXR63853_i
   polynucleotide <=> tRNA containing 5,6-dihydrouridine  (intracellular)
   Genes: MetaCyc_GCM3_3375_MONOMER

688. MNXR61873_i, EC 3.1.1.29
   H2O + N-substituted aminoacyl-tRNA <=> an N-substituted amino acid + polynucleotide  (intracellular)
   Genes: MetaCyc_GCM3_1655_MONOMER

689. MNXR20792_i
   (S)-4,5-dihydroxypentane-2,3-dione <=> (2S,4S)-2-methyl-2,4-dihydroxydihydrofuran-3-one  (intracellular)

690. MNXR20794_i
   H2O + (2S,4S)-2-methyl-2,4-dihydroxydihydrofuran-3-one <=> (2S,4S)-2-methyl-2,3,3,4-tetrahydroxytetrahydrofuran  (intracellular)

691. MNXR58824_i, EC 2.7.1.167
   H(+) + D-glycero-beta-D-manno-heptose 1,7-bisphosphate + ADP <=> D-glycero-D-manno-heptose 7-phosphate + ATP  (intracellular)
   Genes: MetaCyc_GCM3_455_MONOMER

692. D-glycero-beta-D-manno-heptose-7-phosphate aldose-ketose-isomerase, EC 5.3.1.28
   sedoheptulose 7-phosphate(2-) <=> D-glycero-D-manno-heptose 7-phosphate  (intracellular)
   Genes: MetaCyc_GCM3_921_MONOMER

693. MNXR63184_i
   2-acylglycerol <=> a monoacylglycerol  (intracellular)

694. MNXR21150_i
   CoA + VC0771-MONOMER <=> CPLX-7944 + adenosine 3',5'-bisphosphate  (intracellular)
   Genes: MetaCyc_GCM3_2386_MONOMER

695. MNXR20334_i
   CoA + an apo aryl-carrier protein + APO-ENTB <=> ENTB-CPLX + a holo aryl-carrier protein + adenosine 3',5'-bisphosphate  (intracellular)
   Genes: MetaCyc_GCM3_2386_MONOMER

696. MNXR62124_i
   (S)-4,5-dihydroxypentane-2,3-dione <=> (2R,4S)-2-methyl-2,4-dihydroxydihydrofuran-3-one  (intracellular)

697. MNXR62125_i
   H2O + (2R,4S)-2-methyl-2,4-dihydroxydihydrofuran-3-one <=> (2R,4S)-2-methyltetrahydrofuran-2,3,3,4-tetrol  (intracellular)

698. MNXR63002_i
   2-Hydroxy-2,4-pentadienoate <=> (3Z)-2-oxopent-3-enoate  (intracellular)

699. MNXR37417_i, EC 2.7.1.4
   H(+) + ADP + beta-D-fructofuranose 6-phosphate(2-) <=> keto-D-fructose + ATP  (intracellular)
   Genes: MetaCyc_GCM3_1672_MONOMER

700. MNXR62606_i, EC 3.1.1.29
   H2O + Asn-tRNA(Asn) <=> 2 H(+) + L-asparagine zwitterion + tRNA(Asn)  (intracellular)
   Genes: MetaCyc_GCM3_1655_MONOMER

701. MNXR63834_i, EC 2.3.1.176
   CoA + 3α,7α-dihydroxy-24-oxo-5β-cholestanoyl CoA <=> chenodeoxycholoyl-CoA + propanoyl-CoA  (intracellular)
   Genes: MetaCyc_GCM3_2890_MONOMER

702. MNXR61505_i, EC 2.3.1.176
   CoA + 3alpha,7alpha,12alpha-trihydroxy-24-oxo-5beta-cholestan-26-oyl-CoA(4-) <=> choloyl-CoA + propanoyl-CoA  (intracellular)
   Genes: MetaCyc_GCM3_2890_MONOMER

703. MNXR63801_i
   2 D-phenylalanyl-L-prolyl-L-valyl-L-ornithyl-L-leucyl-[NRPS-pcp] <=> 2 an NRPS containing a [peptidyl-carrier-protein] domain + gramicidin S  (intracellular)
   Genes: MetaCyc_GCM3_476_MONOMER

704. MNXR24228_i, EC 3.5.1.28
   GlcNAc-1,6-anhMurNAc-L-Ala-γ-D-Glu-DAP-D-Ala + H2O <=> N-acetyl-β-D-glucosamine(anhydrous)-N-acetylmuramate + L-alanyl-gamma-D-glutamyl-meso-diaminopimelate-D-alanine  (intracellular)
   Genes: MetaCyc_GCM3_743_MONOMER or MetaCyc_GCM3_1369_MONOMER or MetaCyc_GCM3_1895_MONOMER or MetaCyc_GCM3_2559_MONOMER or MetaCyc_GCM3_3222_MONOMER

705. MNXR63890_i, EC 3.2.1.52
   N-acetyl-beta-D-glucosamine + 1,6-anhydro-N-acetyl-beta-muramate <=> N-acetyl-β-D-glucosamine(anhydrous)-N-acetylmuramate + H2O  (intracellular)
   Genes: MetaCyc_GCM3_391_MONOMER or MetaCyc_GCM3_1541_MONOMER

706. MNXR2316_i, EC 6.3.3.2
   (6R)-5,10-methenyltetrahydrofolate + ADP + phosphate <=> (6S)-5-formyltetrahydrofolate(2-) + ATP  (intracellular)
   Genes: MetaCyc_GCM3_663_MONOMER

707. MNXR63873_i, EC 2.7.7.-
   single-stranded DNA <=> a short RNA Segment  (intracellular)
   Genes: MetaCyc_GCM3_445_MONOMER

708. MNXR9193_i, EC 5.4.99.28
   a tRNA pseudouridine32 <=> a tRNA uridine32  (intracellular)
   Genes: MetaCyc_GCM3_761_MONOMER or MetaCyc_GCM3_868_MONOMER or MetaCyc_GCM3_1590_MONOMER

709. MNXR56026_i, EC 6.3.2.-
   H(+) + UDP-N-acetylmuramoyl-L-alanyl-D-gamma-glutamyl-meso-2,6-diaminoheptanedioate(4-) + ADP + phosphate <=> ATP + UDP-N-acetyl-alpha-D-muramate + L-Ala-D-Glu-meso-A2pm  (intracellular)
   Genes: MetaCyc_GCM3_3191_MONOMER

710. MNXR9197_i, EC 5.4.99.20
   a 23S rRNA pseudouridine2457 <=> a 23S rRNA uridine2457  (intracellular)
   Genes: MetaCyc_GCM3_868_MONOMER or MetaCyc_GCM3_1590_MONOMER

711. MNXR21745_i, EC 5.4.99.24
   a 23S rRNA pseudouridine955/2504/2580 <=> a 23S rRNA uridine955/2504/2580  (intracellular)
   Genes: MetaCyc_GCM3_868_MONOMER or MetaCyc_GCM3_1590_MONOMER

712. MNXR9198_i, EC 5.4.99.21
   a 23S rRNA pseudouridine2604 <=> a uridine2604 in 23S rRNA  (intracellular)
   Genes: MetaCyc_GCM3_868_MONOMER or MetaCyc_GCM3_1590_MONOMER

713. MNXR21744_i, EC 5.4.99.23
   a 23S rRNA pseudouridine1911/1915/1917 <=> a 23S rRNA uridine1911/1915/1917  (intracellular)
   Genes: MetaCyc_GCM3_868_MONOMER or MetaCyc_GCM3_1590_MONOMER

714. MNXR20567_i, EC 2.7.1.59
   H(+) + N-acetyl-D-glucosamine 6-phosphate + ADP <=> N-acetyl-beta-D-glucosamine + ATP  (intracellular)
   Genes: MetaCyc_GCM3_1579_MONOMER

715. MNXR24190_i, EC 6.5.1.-
   a 3' half-tRNA molecule with a hydroxyl on its 5' end <=> a ligated tRNA  (intracellular)
   Genes: MetaCyc_GCM3_2849_MONOMER

716. MNXR20822_i, EC 2.3.1.-
   a (R)-3-hydroxycerotoyl-[acp] <=> a trans-hexacos-2-enoyl-[acp] + H2O  (intracellular)

717. MNXR62415_i, EC 3.2.1.52
   H2O + an N-acetyl-D-galactosalaminyl-[glycoprotein] <=> Polysaccharide + N-acetyl-beta-D-galactosamine  (intracellular)
   Genes: MetaCyc_GCM3_391_MONOMER or MetaCyc_GCM3_1541_MONOMER

718. MNXR63919_i
   3-trans,5-cis-tetradecadienoyl-CoA <=> 2-trans,5-cis-tetradecadienoyl-CoA  (intracellular)

719. MNXR24269_i
   H2O + 2-trans,5-cis-tetradecadienoyl-CoA <=> 3-hydroxy-5-cis-tetradecenoyl-CoA  (intracellular)

720. RXN-14026
   CMP + H2O <=> cytidine + phosphate  (intracellular)
   Genes: MetaCyc_GCM3_1074_MONOMER or MetaCyc_GCM3_3092_MONOMER

721. MNXR62645_i, EC 3.2.1.52
   H2O + beta-D-GlcpNAc-(1->4)-beta-D-GlcpNAc-(1->4)-beta-D-GlcpNAc <=> N-acetyl-D-glucosamine + N,N'-diacetylchitobiose  (intracellular)
   Genes: MetaCyc_GCM3_391_MONOMER or MetaCyc_GCM3_1541_MONOMER

722. ATP:protein phosphotransferase, EC 2.7.1.13, 2.7.11.1, 2.7.11.10, 2.7.11.11, 2.7.11.12, 2.7.11.13, 2.7.11.17, 2.7.11.21, 2.7.11.22, 2.7.11.24, 2.7.11.25, 2.7.11.30, 2.7.11.8, 2.7.11.9, 2.7.12.1, 2.7.12.2
   ATP + protein polypeptide chain <=> a phosphoprotein + ADP  (intracellular)
   Genes: MetaCyc_GCM3_2033_MONOMER or MetaCyc_GCM3_3066_MONOMER

723. MNXR61838_i, EC 5.99.1.3
   ATP + double-stranded DNA <=> a negatively supercoiled DNA + ADP + phosphate  (intracellular)
   Genes: MetaCyc_GCM3_488_MONOMER or MetaCyc_GCM3_2399_MONOMER or MetaCyc_GCM3_3740_MONOMER

724. MNXR20040_i, EC 5.99.1.2
   a negatively supercoiled DNA <=> a relaxed DNA  (intracellular)
   Genes: MetaCyc_GCM3_467_MONOMER or MetaCyc_GCM3_488_MONOMER or MetaCyc_GCM3_1959_MONOMER or MetaCyc_GCM3_2011_MONOMER or MetaCyc_GCM3_2020_MONOMER

725. MNXR21353_i
   H2O + benzyl benzoate <=> H(+) + benzoate + benzyl alcohol  (intracellular)

726. MNXR9766_i, EC 3.1.2.23
   H2O + benzoyl-CoA <=> H(+) + CoA + benzoate  (intracellular)

727. benzoyl-CoA:benzyl alcohol O-benzoyltransferase, EC 2.3.1.196
   CoA + benzyl benzoate <=> benzoyl-CoA + benzyl alcohol  (intracellular)

728. MNXR22022_i, EC 3.1.1.1
   H2O + benzyl-6-hydroxy-2-cyclohexene-on-oyl <=> H(+) + benzyl alcohol + 6-hydroxy-2-cyclohexen-one-carboxylate  (intracellular)
   Genes: MetaCyc_GCM3_1862_MONOMER or MetaCyc_GCM3_3521_MONOMER

729. MNXR22021_i, EC 3.1.1.1
   H2O + salicyl-6-hydroxy-2-cyclohexene-on-oyl <=> H(+) + salicyl alcohol + 6-hydroxy-2-cyclohexen-one-carboxylate  (intracellular)
   Genes: MetaCyc_GCM3_1862_MONOMER or MetaCyc_GCM3_3521_MONOMER

730. MNXR24216_i, EC 3.2.2.20
   3-methyladenine + a DNA containing a purinic site <=> a DNA with alkylated adenine + H2O  (intracellular)
   Genes: MetaCyc_GCM3_3052_MONOMER or MetaCyc_GCM3_3722_MONOMER

731. MNXR37677_i, EC 2.4.2.1
   purine ribonucleoside + arsenate(2-) <=> ribose-1-arsenate + purine nucleobase  (intracellular)
   Genes: MetaCyc_GCM3_3041_MONOMER

732. RXN-14029
   a purine 2'-deoxyribonucleoside: + phosphate <=> purine nucleobase + 2-deoxy-alpha-D-ribose 1-phosphate(2-)  (intracellular)
   Genes: MetaCyc_GCM3_3041_MONOMER

733. MNXR37237_i, EC 2.4.2.1
   purine ribonucleoside + phosphate <=> alpha-D-ribose 1-phosphate(2-) + purine nucleobase  (intracellular)
   Genes: MetaCyc_GCM3_3041_MONOMER

734. MNXR62091_i
   2 H(+) + (E)-cinnamoyl-CoA(4-) <=> 3-phenylpropionyl-CoA  (intracellular)

735. MNXR61737_i, EC 3.2.2.17
   a DNA containing pyrimidine dimer + H2O <=> a DNA containing abasic site  (intracellular)
   Genes: MetaCyc_GCM3_277_MONOMER

736. MNXR20028_i, EC 4.2.99.18
   a 3'-terminal unsaturated sugar + a 5'-phosphopolynucleotide <=> a DNA containing abasic site  (intracellular)
   Genes: MetaCyc_GCM3_1767_MONOMER

737. MNXR22733_i, EC 3.5.4.9
   5,10-methenyl-tetrahydropteroyl-[γ-Glu](n) + H2O <=> an N10-formyl-tetrahydrofolate  (intracellular)
   Genes: MetaCyc_GCM3_1098_MONOMER

738. MNXR24217_i, EC 3.2.1.-
   a peptidoglycan polymer <=> a peptidoglycan polymer with GlcNAc end + a peptidoglycan polymer with 1,6-anhydromuropeptide end  (intracellular)
   Genes: MetaCyc_GCM3_611_MONOMER or MetaCyc_GCM3_747_MONOMER or MetaCyc_GCM3_834_MONOMER or MetaCyc_GCM3_881_MONOMER or MetaCyc_GCM3_3024_MONOMER

739. MNXR24544_i, EC 2.3.1.-
   a (R)-3-hydroxylignoceroyl-[acp] <=> a trans-tetracos-2-enoyl-[acp] + H2O  (intracellular)

740. MNXR63918_i, EC 3.1.2.-
   H2O + 3-trans,5-cis-tetradecadienoyl-CoA <=> H(+) + CoA + 3-trans,5-cis-tetradecadienoate  (intracellular)
   Genes: MetaCyc_GCM3_1039_MONOMER or MetaCyc_GCM3_1088_MONOMER

741. MNXR9199_i, EC 5.4.99.22
   a pseudouridine2605 in 23S rRNA <=> a 23S rRNA uridine2605  (intracellular)
   Genes: MetaCyc_GCM3_868_MONOMER or MetaCyc_GCM3_1590_MONOMER or MetaCyc_GCM3_1962_MONOMER

742. MNXR24494_i, EC 2.3.1.-
   a (R)-3-hydroxyarachidoyl-[acp] <=> a trans-eicos-2-enoyl-[acp] + H2O  (intracellular)

743. MNXR62919_i, EC 3.1.3.27
   H2O + phosphatidylglycerophosphate (1-octadecenoyl(9Z), 2-palmitoyl) <=> phosphate + 1-18:1-2-16:0-phosphatidylglycerol  (intracellular)
   Genes: MetaCyc_GCM3_1005_MONOMER or MetaCyc_GCM3_1944_MONOMER or MetaCyc_GCM3_1954_MONOMER

744. MNXR48354_i, EC 5.4.99.12
   a tRNA pseudouridine38-40 <=> a tRNA uridine38-40  (intracellular)
   Genes: MetaCyc_GCM3_761_MONOMER or MetaCyc_GCM3_792_MONOMER or MetaCyc_GCM3_2614_MONOMER or MetaCyc_GCM3_2984_MONOMER

745. MNXR12826_i, EC 3.4.17.11
   H2O + folate <=> 4-\{[(2-amino-4-hydroxypteridin-6-yl)methyl]amino\}benzoate + glutamate(1-)  (intracellular)
   Genes: MetaCyc_GCM3_3653_MONOMER

746. MNXR61951_i, EC 2.4.1.-
   H(+) + dTDP + alpha-D-FucNAc4-(1->4)-beta-D-ManNAcA-(1->4)-D-GlcNAc-undecaprenyl diphosphate <=> beta-D-ManNAcA-(1->4)-alpha-D-GlcNAc-1-diphospho-ditrans,octacis-undecaprenol + dTDP-4-acetamido-4,6-dideoxy-D-galactose  (intracellular)
   Genes: MetaCyc_GCM3_187_MONOMER

747. MNXR19648_i, EC 3.1.21.2
   an AP(apurinic or apyrimidinic) site created by glycosylic bond cleavage <=> AP site removed from DNA  (intracellular)
   Genes: MetaCyc_GCM3_2355_MONOMER

748. MNXR20037_i, EC 5.3.3.14
   a cis-Δ3-decenoyl-[acp] <=> a trans-Δ2-decenoyl-[acp]  (intracellular)

749. MNXR24324_i, EC 3.1.13.1
   AMP + RNase II substrate with no poly-A tail <=> RNase II poly-A substrate mRNA  (intracellular)
   Genes: MetaCyc_GCM3_313_MONOMER or MetaCyc_GCM3_1743_MONOMER or MetaCyc_GCM3_1842_MONOMER or MetaCyc_GCM3_3609_MONOMER

750. MNXR49556_i
   an epoxyqueuosine34 in tRNA <=> queuosine at position 34 of a tRNA  (intracellular)

751. MNXR21669_i, EC 4.2.1.-
   H2O + 5-chloro-4-hydroxy-2-oxopentanoate <=> 5-chloro-5-deoxy-D-ribonate  (intracellular)
   Genes: MetaCyc_GCM3_168_MONOMER

752. MNXR19809_i, EC 3.2.1.99
   a (1->5)-α-L-arabinan oligosaccharide <=> an L-arabinan + H2O  (intracellular)

753. MNXR20666_i, EC 3.1.3.48
   H2O + a protein-L-tyrosine phosphate <=> a [protein]-L-tyrosine + phosphate  (intracellular)
   Genes: MetaCyc_GCM3_2304_MONOMER

754. MNXR19561_i, EC 2.7.10.1, 2.7.10.2
   H(+) + ADP + a protein-L-tyrosine phosphate <=> ATP + a [protein]-L-tyrosine  (intracellular)
   Genes: MetaCyc_GCM3_2303_MONOMER

755. ATP:myosin-light-chain O-phosphotransferase, EC 2.7.11.18
   H(+) + ATP + myosin light-chain <=> ADP + myosin light-chain phosphate  (intracellular)
   Genes: MetaCyc_GCM3_1834_MONOMER

756. 1-Phosphatidyl-D-myo-inositol inositolphosphohydrolase (cyclic-phosphate-forming), EC 4.6.1.13
   a 1-phosphatidyl-1D-myo-inositol <=> 1D-myo-inositol 1,2-cyclic phosphate(1-) + 1,2-diacyl-sn-glycerol  (intracellular)
   Genes: MetaCyc_GCM3_1817_MONOMER

757. MNXR62932_i, EC 3.1.4.11
   H(+) + 1D-myo-inositol 1,4-bisphosphate(4-) + 1,2-diacyl-sn-glycerol <=> 1-phosphatidyl-1D-myo-inositol 4-phosphate + H2O  (intracellular)
   Genes: MetaCyc_GCM3_130_MONOMER

758. MNXR21289_i
   2-amino-4-[5-(2-amino-2-carboxylatoethyl)-2-hydroxyphenyl]pentanedioate <=> 6-(2-amino-2-carboxylatoethyl)-1,2,3,4-tetrahydroquinoline-2,4-dicarboxylate + H2O  (intracellular)

759. MNXR37375_i
   a cleaved PqqA peptide C-terminus + a cleaved PqqA peptide N-terminus + 2-amino-4-[5-(2-amino-2-carboxylatoethyl)-2-hydroxyphenyl]pentanedioate + tripeptide <=> a PqqA peptide with linked Glu-Tyr residues + 4 H2O  (intracellular)

760. MNXR21286_i
   a PqqA peptide <=> a PqqA peptide with linked Glu-Tyr residues  (intracellular)

761. ATP:D-hexose 6-phosphotransferase, EC 2.7.1.1
   H(+) + D-hexose 6-phosphate + ADP <=> D-hexose + ATP  (intracellular)
   Genes: MetaCyc_GCM3_2523_MONOMER

762. MNXR24139_i, EC 3.2.2.23
   an AP(apurinic or apyrimidinic) site created by glycosylic bond cleavage <=> a damaged DNA (purine or pyrimidine)  (intracellular)
   Genes: MetaCyc_GCM3_82_MONOMER

763. MNXR9190_i, EC 5.4.99.25
   a tRNA pseudouridine55 <=> a tRNA uridine55  (intracellular)
   Genes: MetaCyc_GCM3_47_MONOMER or MetaCyc_GCM3_761_MONOMER or MetaCyc_GCM3_1521_MONOMER or MetaCyc_GCM3_2465_MONOMER

764. D-5-monosubstituted-hydantoin racemase, EC 5.1.99.5
   a D-5-monosubstituted hydantoin <=> an L-5-monosubstituted hydantoin  (intracellular)
   Genes: MetaCyc_GCM3_889_MONOMER

765. MNXR63743_i
   L-5-benzyl-hydantoin <=> D-5-benzyl-hydantoin  (intracellular)
   Genes: MetaCyc_GCM3_889_MONOMER

766. MNXR24194_i, EC 5.99.1.-
   a DNA segment <=> a DNA segment in reverse orientation  (intracellular)
   Genes: MetaCyc_GCM3_836_MONOMER

767. MNXR62122_i, EC 2.7.1.16
   H(+) + L-xylulose 5-phosphate(2-) + ADP <=> L(or D)-ribulose + ATP  (intracellular)
   Genes: MetaCyc_GCM3_1777_MONOMER

768. MNXR5448_i, EC 2.7.1.16
   H(+) + ADP + L-ribulose 5-phosphate(2-) <=> ATP + L-ribulose  (intracellular)

769. MNXR5440_i, EC 5.3.1.4
   L-ribulose <=> L-arabinopyranose  (intracellular)
   Genes: MetaCyc_GCM3_1776_MONOMER

770. MNXR4586_i, EC 2.7.1.16, 2.7.1.47
   H(+) + D-ribulose 5-phosphate(2-) + ADP <=> ATP + D-ribulose  (intracellular)

771. MNXR49336_i, EC 5.2.1.8
   peptidylproline (ω = 180) <=> peptidylproline (ω = 0)  (intracellular)
   Genes: MetaCyc_GCM3_172_MONOMER or MetaCyc_GCM3_1094_MONOMER or MetaCyc_GCM3_3202_MONOMER or MetaCyc_GCM3_3466_MONOMER or MetaCyc_GCM3_3468_MONOMER or MetaCyc_GCM3_3487_MONOMER

772. MNXR9191_i, EC 5.4.99.26
   a tRNA pseudouridine65 <=> a tRNA uridine65  (intracellular)
   Genes: MetaCyc_GCM3_761_MONOMER

773. MNXR9192_i, EC 5.4.99.27
   a tRNA pseudouridine13 <=> a tRNA uridine13  (intracellular)
   Genes: MetaCyc_GCM3_761_MONOMER

774. ATP:1,6-anhydro-N-acetylmuramate 6-phosphotransferase, EC 2.7.1.170
   H2O + 1,6-anhydro-N-acetyl-beta-muramate + ATP <=> H(+) + N-acetyl-beta-muramate 6-phosphate + ADP  (intracellular)
   Genes: MetaCyc_GCM3_1755_MONOMER

775. MNXR61714_i, EC 3.2.1.55
   H2O + a (1->5)-α-L-arabinan oligosaccharide <=> beta-L-arabinofuranose  (intracellular)
   Genes: MetaCyc_GCM3_2904_MONOMER

776. MNXR62109_i, EC 3.7.1.-
   H(+) + 5-dehydro-2-deoxy-D-gluconate <=> H(+) + 3D-3,5/4-trihydroxycyclohexane-1,2-dione + H2O  (intracellular)

777. MNXR56795_i, EC 4.2.1.44
   H(+) + 3D-3,5/4-trihydroxycyclohexane-1,2-dione + H2O <=> 2D-2,3,5/4,6-pentahydroxycyclohexanone  (intracellular)
   Genes: MetaCyc_GCM3_3572_MONOMER

778. MNXR24195_i, EC 1.-.-.-
   2 H(+) + N-ethylmaleimide <=> N-ethylsuccinimide  (intracellular)
   Genes: MetaCyc_GCM3_1745_MONOMER

779. MNXR21142_i
   H2O + acryloyl-CoA(4-) <=> H(+) + CoA + acrylate  (intracellular)

780. MNXR21143_i
   2 H2O + acryloyl-CoA(4-) <=> H(+) + CoA + 3-hydroxypropanoate  (intracellular)

781. MNXR20038_i, EC 5.3.4.1
   a protein with correct disulfide bonds <=> a protein with incorrect disulfide bonds  (intracellular)
   Genes: MetaCyc_GCM3_685_MONOMER

782. BIOMASS_REACTION
   glycine + L-tyrosine zwitterion + L-aspartate(1-) + L-lysinium(1+) + L-threonine zwitterion + L-isoleucine zwitterion + L-leucine zwitterion + L-valine zwitterion + L-argininium(1+) + L-asparagine zwitterion + glutamate(1-) + L-glutamine zwitterion + L-proline + L-histidine zwitterion + L-alanine zwitterion + L-serine + L-cysteine zwitterion + L-methionine zwitterion + L-phenylalanine + L-tryptophan zwitterion + AMP + GMP(3-) + CMP + UMP(2-) + dAMP + dGMP(2-) + dCMP(2-) + dTMP + glycogen + ATP => ADP + phosphate + biomass  (biomass)

783. MNXR63593_i, EC 1.11.1.7
   hydrogen peroxide + 2 Betanidin <=> betanidin quinone + 2 H2O + Betanidin  (intracellular)
   Genes: MetaCyc_GCM3_989_MONOMER or MetaCyc_GCM3_2179_MONOMER

784. MNXR19827_i, EC 3.4.11.-, 3.4.11.2, 3.4.21.-
   polypeptide <=> 2 polypeptide  (intracellular)
   Genes: MetaCyc_GCM3_325_MONOMER or MetaCyc_GCM3_326_MONOMER

785. MNXR20341_i, EC 3.6.1.11
   H2O + long chain polyphosphate <=> long chain polyphosphate + phosphate  (intracellular)
   Genes: MetaCyc_GCM3_2606_MONOMER

786. MNXR20651_i, EC 2.7.4.1
   ATP + long chain polyphosphate <=> long chain polyphosphate + ADP  (intracellular)
   Genes: MetaCyc_GCM3_2605_MONOMER

787. MNXR22498_i, EC 3.2.1.15
   H2O + a homogalacturonan <=> a homogalacturonan  (intracellular)
   Genes: MetaCyc_GCM3_2232_MONOMER